blankName (saracardoso/Metabolic_Models): Fatty acid oxidation (part 1 of 3)
Organism: Homo sapiens
455 reactions and 65 genes.

1. Transport into the Mitochondria (Carnitine) (MAR00064)
   ocosatetraenoylcarnitine [cytosol] -> ocosatetraenoylcarnitine [mitochondria]
   Genes: SLC25A20 Closed in the default model.

2. Aldehyde Dehydrogenase (Pristanal, NAD) (MAR00067)
   H2O + NAD+ + 2(S)-pristanal -> 2 H+ + NADH + pristanic acid  (cytosol)
   Genes: ALDH3A2
   Evidence: PMID 11591435, 8528251

3. Fatty-Acid- Coenzyme A Ligase (MAR00739), EC 6.2.1.3
   ATP + CoA + pristanic acid -> AMP + PPi + Pristanoyl Coenzyme A  (cytosol)
   Genes: SLC27A2
   Evidence: PMID 11591435

4. Transport into the Mitochondria (Carnitine) (MAR00076)
   eicosanoylcarnitine [cytosol] -> eicosanoylcarnitine [mitochondria]
   Genes: SLC25A20 Closed in the default model.

5. C160 Transport into the Mitochondria (MAR00102)
   L-palmitoylcarnitine [cytosol] -> L-palmitoylcarnitine [mitochondria]
   Genes: SLC25A20
   Evidence: PMID 14598172 Closed in the default model.

6. C161 Transport into the Mitochondria (MAR00106), EC 2.3.1.21
   palmitoleoyl-carnitine [cytosol] -> palmitoleoyl-carnitine [mitochondria]
   Genes: SLC25A20 Closed in the default model.

7. C180 Transport into the Mitochondria (MAR00107)
   stearoylcarnitine [cytosol] -> stearoylcarnitine [mitochondria]
   Genes: SLC25A20
   Evidence: PMID 14598172 Closed in the default model.

8. Arachidonic Acid Transport into the Mitochondria (MAR00111)
   arachidonyl-carnitine [cytosol] -> arachidonyl-carnitine [mitochondria]
   Genes: SLC25A20
   Evidence: PMID 14598172 Closed in the default model.

9. C226 Transport into the Mitochondria (MAR00112)
   docosahexaenoylcarnitine [cytosol] -> docosahexaenoylcarnitine [mitochondria]
   Evidence: PMID 14598172 Closed in the default model.

10. Transport into the Mitochondria (Carnitine) (MAR00128)
   (7Z,10Z,13Z,16Z,19Z)-docosapentaenoylcarnitine [cytosol] -> (7Z,10Z,13Z,16Z,19Z)-docosapentaenoylcarnitine [mitochondria]
   Genes: SLC25A20 Closed in the default model.

11. Transport into the Mitochondria (Carnitine) (MAR00143), EC 3.5.4.12
   (4Z,7Z,10Z,13Z,16Z)-docosapentaenoylcarnitine [cytosol] -> (4Z,7Z,10Z,13Z,16Z)-docosapentaenoylcarnitine [mitochondria]
   Genes: SLC25A20 Closed in the default model.

12. Transport into the Mitochondria (Carnitine) (MAR00252)
   eicosatrienoylcarnitine [cytosol] -> eicosatrienoylcarnitine [mitochondria]
   Genes: SLC25A20 Closed in the default model.

13. Transport of 2, 6 Dimethylheptanoyl Carnitine, Mitochondrial (MAR00286), EC 2.5.1.1
   2,6-dimethylheptanoyl-carnitine [cytosol] -> 2,6-dimethylheptanoyl-carnitine [mitochondria] Closed in the default model.

14. 4, 8 Dimethylnonanoyl Carnitine Transport, Mitochondrial (MAR00315), EC 2.3.1.21
   4,8-dimethylnonanoylcarnitine [cytosol] -> 4,8-dimethylnonanoylcarnitine [mitochondria]
   Evidence: PMID 9299016, 9819701 Closed in the default model.

15. Transport of 8Z,11Z,14Z,17Z-Eicosatetraenoylcarnitine, Mitochondrial (MAR00451)
   (8Z,11Z,14Z,17Z)-eicosatetraenoylcarnitine [cytosol] -> (8Z,11Z,14Z,17Z)-eicosatetraenoylcarnitine [mitochondria]
   Genes: SLC25A20 Closed in the default model.

16. Fatty-Acid- Coenzyme A Ligase (MAR00737), EC 6.2.1.3
   ATP + CoA + elaidate <-> (2E)-octadecenoyl-CoA + AMP + PPi  (cytosol)
   Genes: ACSL1
   Evidence: PMID 15292367

17. Carnitine O-Palmitoyltransferase (MAR00452), EC 2.3.1.21
   (2E)-octadecenoyl-CoA + L-carnitine -> (9E)-octadecenoylcarnitine + CoA  (cytosol)
   Genes: CPT1A or CPT1C or CPT1B Closed in the default model.

18. Transport of (9E)-Octadecenoylcarnitine, Mitochondrial (MAR00465), EC 2.3.1.21
   (9E)-octadecenoylcarnitine [cytosol] -> (9E)-octadecenoylcarnitine [mitochondria]
   Genes: SLC25A20 Closed in the default model.

19. Carnitine Transferase (MAR00455), EC 2.6.1.1
   (9E)-octadecenoylcarnitine + CoA <-> (2E)-octadecenoyl-CoA + L-carnitine  (mitochondria)
   Genes: CPT2

20. Beta Oxidation Fatty Acid (MAR00778), EC 4.2.1.74
   (2E)-octadecenoyl-CoA + 5 CoA + 4 FAD + 5 H2O + 5 NAD+ -> 5 acetyl-CoA + 4 FADH2 + 5 H+ + 5 NADH + octanoyl-CoA  (mitochondria)
   Genes: ACADM or ACADS

21. Acetyl Coenzyme A C-Acyltransferase (MAR03381), EC 2.3.1.16
   CoA + 3-Oxo-Cis-8-Tetradecenoyl Coenzyme A <-> acetyl-CoA + Cis-6-Dodecenoyl Coenzyme A  (mitochondria)
   Genes: HADHA or HADHB or ACAA2
   Evidence: PMID 10407780, 7775433

22. Acyl Coenzyme A Oxidase (MAR03997), EC 1.3.3.6
   O2 + Cis-6-Dodecenoyl Coenzyme A -> H2O2 + trans,cis-lauro-2,6-dienoyl-CoA  (mitochondria)
   Genes: ACOX1
   Evidence: PMID 11356164, 7775433

23. Beta Oxidation of Med/Long Chain Fatty Acid (MAR01009), EC 1.3.99.3
   3 CoA + 3 FAD + 3 H2O + 3 NAD+ + octanoyl-CoA -> 4 acetyl-CoA + 3 FADH2 + 3 H+ + 3 NADH  (mitochondria)
   Genes: ACADM or ACADS
   Evidence: PMID 2565344, 3035565

24. Trans-Oct-2-Enoyl Coenzyme A Reductase (MAR02148), EC 1.3.1.38
   NADP+ + octanoyl-CoA -> (2E)-octenoyl-CoA + H+ + NADPH  (mitochondria)
   Genes: PECR or MECR
   Evidence: PMID 12654921 Closed in the default model.

25. Acyl-CoA Oxidase (MAR02369), EC 1.3.3.6
   octanoyl-CoA + ubiquinone -> (2E)-octenoyl-CoA + ubiquinol  (mitochondria)
   Genes: ACOX3 or ACOX1
   Evidence: PMID 17603022, 1774065, 3597357, 6240978, 7876265 Closed in the default model.

26. Fatty Acid Beta Oxidation (C8->C6), Mitochondrial (MAR06329)
   CoA + FAD + H2O + NAD+ + octanoyl-CoA -> acetyl-CoA + FADH2 + H+ + hexanoyl-CoA + NADH  (mitochondria)
   Genes: ACADM and ECHS1 and HADH and ACAA2
   Evidence: PMID 20195903, 20490924, 17143551 Closed in the default model.

27. Trans-Hex-2-Enoyl Coenzyme A Reductase (MAR02207), EC 1.3.1.38
   (2E)-hexenoyl-CoA + H+ + NADPH <-> hexanoyl-CoA + NADP+  (mitochondria)
   Genes: PECR or MECR
   Evidence: PMID 12654921

28. Acyl-CoA Oxidase (MAR02372), EC 1.3.3.6
   hexanoyl-CoA + ubiquinone -> (2E)-hexenoyl-CoA + ubiquinol  (mitochondria)
   Genes: ACOX3 or ACOX1
   Evidence: PMID 17603022, 1774065, 3597357, 6240978, 7876265 Closed in the default model.

29. Fatty Acid Beta Oxidation (C6:1->C4:0), Mitochondrial (MAR06279)
   (2E)-hexenoyl-CoA + CoA + H2O + NAD+ -> acetyl-CoA + butyryl-CoA + H+ + NADH  (mitochondria)
   Genes: ECHS1 and HADH and ACAA2
   Evidence: PMID 20195903, 20490924, 17143551 Closed in the default model.

30. Fatty Acid Beta Oxidation (C4->C2), Mitochondrial (MAR05449)
   butyryl-CoA + CoA + FAD + H2O + NAD+ -> 2 acetyl-CoA + FADH2 + H+ + NADH  (mitochondria)
   Genes: ACADS and ECHS1 and HADH and ACAA2
   Evidence: PMID 20195903, 20490924, 17143551 Closed in the default model.

31. Fatty Acid Beta Oxidation (C6->C4), Mitochondrial (MAR06283)
   CoA + FAD + H2O + hexanoyl-CoA + NAD+ -> acetyl-CoA + butyryl-CoA + FADH2 + H+ + NADH  (mitochondria)
   Genes: ACADM and ECHS1 and HADH and ACAA2
   Evidence: PMID 20195903, 20490924, 17143551 Closed in the default model.

32. Acyl-Coenzyme A Hydrolase, Mitochondrial (MAR10374)
   H2O + hexanoyl-CoA -> CoA + H+ + Hexanoate (N-C6:0)  (mitochondria) Closed in the default model.

33. C161 Transport into the Mitochondria (MAR00104), EC 2.3.1.21
   CoA + hexadecenoylcarnitine(9) <-> (2E)-hexadecenoyl-CoA + L-carnitine  (mitochondria)
   Genes: CPT2

34. Beta Oxidation Fatty Acid (MAR00764), EC 4.2.1.74
   (2E)-hexadecenoyl-CoA + 4 CoA + 3 FAD + 4 H2O + 4 NAD+ -> 4 acetyl-CoA + 3 FADH2 + 4 H+ + 4 NADH + octanoyl-CoA  (mitochondria)
   Genes: ACADM or ACADS

35. Active Transport (MAR02340)
   L-carnitine [mitochondria] + propanoyl-CoA [cytosol] -> L-carnitine [cytosol] + propanoyl-CoA [mitochondria]
   Evidence: PMID 12133002, 4475632, 5810070 Closed in the default model.

36. Carnitine O-Palmitoyltransferase (MAR00103), EC 2.3.1.21
   L-carnitine + (2E)-hexadecenoyl-CoA -> CoA + hexadecenoylcarnitine(9)  (cytosol)
   Genes: CPT1A or CPT1C or CPT1B Closed in the default model.

37. C161 Transport into the Mitochondria (MAR00105), EC 2.3.1.21
   hexadecenoylcarnitine(9) [cytosol] <-> hexadecenoylcarnitine(9) [mitochondria]
   Genes: SLC25A20

38. Transport of Octadecenoyl Coenzyme A into Mitochondrial Matrix (MAR00108), EC 2.3.1.21
   L-carnitine + oleoyl-CoA <-> CoA + octadecenoylcarnitine(5)  (cytosol)
   Genes: CPT1A or CPT1C or CPT1B
   Evidence: PMID 1988962

39. C181 Transport into the Mitochondria (MAR00110), EC 2.3.1.21
   octadecenoylcarnitine(5) [cytosol] -> octadecenoylcarnitine(5) [mitochondria]
   Genes: SLC25A20
   Evidence: PMID 14598172 Closed in the default model.

40. Transport of Octadecenoyl Coenzyme A into Mitochondrial Matrix (MAR00109), EC 2.3.1.21
   CoA + octadecenoylcarnitine(5) -> L-carnitine + oleoyl-CoA  (mitochondria)
   Genes: CPT2
   Evidence: PMID 1528846, 1988962 Closed in the default model.

41. Transport of 11-Octadecenoyl Carnitine into the Mitochondrial Matrix (MAR06600)
   CoA + 11-Octadecenoyl Carnitine <-> L-carnitine + 11-Octadecenoyl Coenzyme A  (mitochondria)
   Genes: CPT2

42. Beta Oxidation Fatty Acid (MAR00780), EC 4.2.1.74
   5 CoA + 4 FAD + 5 H2O + 5 NAD+ + 11-Octadecenoyl Coenzyme A -> 5 acetyl-CoA + 4 FADH2 + 5 H+ + 5 NADH + octanoyl-CoA  (mitochondria)
   Genes: ACADM or ACADS

43. Fatty Acid Beta Oxidation (C18:1->C16:1), Mitochondrial (MAR05345)
   CoA + FAD + H2O + NAD+ + 11-Octadecenoyl Coenzyme A -> acetyl-CoA + FADH2 + H+ + NADH + palmitoleoyl-CoA  (mitochondria)
   Genes: ACADVL and HADHA and HADHB
   Evidence: PMID 20195903, 20490924, 17143551

44. Beta Oxidation Fatty Acid (MAR00772), EC 4.2.1.74
   4 CoA + 3 FAD + 4 H2O + 4 NAD+ + palmitoleoyl-CoA -> 4 acetyl-CoA + 3 FADH2 + 4 H+ + 4 NADH + octanoyl-CoA  (mitochondria)
   Genes: ACADM or ACADS

45. Fatty Acid Beta Oxidation (C16:1->C14:1), Mitochondrial (MAR05188)
   CoA + FAD + H2O + NAD+ + palmitoleoyl-CoA -> acetyl-CoA + FADH2 + H+ + NADH + 7-Tetradecenoyl Coenzyme A  (mitochondria)
   Genes: ACADVL and HADHA and HADHB
   Evidence: PMID 20195903, 20490924, 17143551

46. Fatty Acid Beta Oxidation (C14:1->C12:1), Mitochondrial (MAR05111)
   CoA + FAD + H2O + NAD+ + 7-Tetradecenoyl Coenzyme A -> acetyl-CoA + FADH2 + H+ + NADH + 5-Dodecenoyl Coenzyme A  (mitochondria)
   Genes: ACADVL and HADHA and HADHB
   Evidence: PMID 20195903, 20490924, 17143551

47. Fatty Acid Beta Oxidation (C12:1->C10:1), Mitochondrial (MAR05044)
   CoA + FAD + H2O + NAD+ + 5-Dodecenoyl Coenzyme A -> acetyl-CoA + FADH2 + H+ + NADH + trans-3-decenoyl-CoA  (mitochondria)
   Genes: ACADM and ECHS1 and HADH and ACAA2
   Evidence: PMID 20195903, 20490924, 17143551

48. Fatty Acid Beta Oxidation (C14:1->C14:1Oh), Mitochondrial (MAR05120)
   FAD + H2O + 7-Tetradecenoyl Coenzyme A -> FADH2 + 3-Hydroxy Tetradecenoyl-7 Coenzyme A  (mitochondria)
   Genes: ACADVL and HADHA
   Evidence: PMID 21281499

49. Transport of 3-Hydroxytetradecenoyl Coenzyme A from Mitochondria into Cytosol (MAR04566)
   3-Hydroxy Tetradecenoyl-7 Coenzyme A [mitochondria] <-> 3-Hydroxy Tetradecenoyl-7 Coenzyme A [cytosol]
   Genes: DBI
   Evidence: PMID 20511713, 11859412, 16908521, 8001684

50. Production of 3-Hydroxytetradecenoyl Carnitine (MAR04571)
   L-carnitine + 3-Hydroxy Tetradecenoyl-7 Coenzyme A <-> CoA + 3-Hydroxy Tetradecenoyl-7-Carnitine  (cytosol)
   Genes: CPT1A or CPT1C or CPT1B
   Evidence: PMID 21281499

51. Excretion of 3-Hydroxy Tetradecenoyl-7-Carnitine (MAR04576)
   3-Hydroxy Tetradecenoyl-7-Carnitine [cytosol] -> 3-Hydroxy Tetradecenoyl-7-Carnitine [extracellular]
   Evidence: PMID 21281499 Closed in the default model.

52. Production of 3-Hydroxyhexadecenoylcoa (MAR05190)
   FAD + H2O + palmitoleoyl-CoA -> FADH2 + 3-Hydroxyhexadecenoyl Coenzyme A  (mitochondria)
   Genes: ACADVL and HADHA
   Evidence: PMID 9510849, 10657369

53. Transport of 3-Hydroxyhexadecenoylcoa from Mitochondria into the Cytosol (MAR06493)
   3-Hydroxyhexadecenoyl Coenzyme A [mitochondria] <-> 3-Hydroxyhexadecenoyl Coenzyme A [cytosol]
   Genes: DBI
   Evidence: PMID 20511713, 11859412, 16908521, 8001684

54. Production of 3-Hydroxyhexadecenoylcarnitine (MAR04613)
   L-carnitine + 3-Hydroxyhexadecenoyl Coenzyme A <-> CoA + 3-Hydroxyhexadecenoylcarnitine  (cytosol)
   Genes: CPT1A or CPT1C or CPT1B
   Evidence: PMID 15794660

55. Transport of 3-Hydroxyhexadecenoyl Carnitine into Extra Cellular Space (MAR06494)
   3-Hydroxyhexadecenoylcarnitine [cytosol] -> 3-Hydroxyhexadecenoylcarnitine [extracellular]
   Evidence: PMID 19720082 Closed in the default model.

56. Beta Oxidation Fatty Acid (MAR00784), EC 4.2.1.74
   5 CoA + 4 FAD + 5 H2O + 5 NAD+ + oleoyl-CoA -> 5 acetyl-CoA + 4 FADH2 + 5 H+ + 5 NADH + octanoyl-CoA  (mitochondria)
   Genes: ACADM or ACADS

57. Carnitine Octadecenoyl Transferase (MAR11310)
   CoA + octadecenoylcarnitine(5) -> L-carnitine + oleoyl-CoA  (cytosol)
   Evidence: PMID 21749716 Closed in the default model.

58. Carnitine O-Palmitoyltransferase (MAR01488), EC 2.3.1.21
   L-carnitine + linolenoyl-CoA -> CoA + Alpha-Linolenyl Carnitine  (cytosol)
   Genes: CPT1A or CPT1C or CPT1B Closed in the default model.

59. Transport into the Mitochondria (Carnitine) (MAR01491)
   Alpha-Linolenyl Carnitine [cytosol] -> Alpha-Linolenyl Carnitine [mitochondria]
   Genes: SLC25A20 Closed in the default model.

60. Carnitine Transferase (MAR01489)
   CoA + Alpha-Linolenyl Carnitine -> L-carnitine + linolenoyl-CoA  (mitochondria)
   Genes: CPT2 Closed in the default model.

61. Beta Oxidation of Fatty Acid (MAR00789), EC 4.2.1.74
   5 CoA + 2 FAD + 5 H2O + linolenoyl-CoA + 5 NAD+ -> 5 acetyl-CoA + 2 FADH2 + 5 H+ + 5 NADH + octanoyl-CoA  (mitochondria)
   Genes: ACADM or ACADS

62. Fatty Acid Beta Oxidation (C18:3->C16:3), Mitochondrial (MAR05359)
   CoA + FAD + H2O + linolenoyl-CoA + NAD+ -> acetyl-CoA + FADH2 + H+ + NADH + 7,10,13-Hexadecatrienoyl Coenzyme A  (mitochondria)
   Genes: ACADVL and HADHA and HADHB
   Evidence: PMID 20195903, 20490924, 17143551

63. Fatty Acid Beta Oxidation (C16:3->C14:3), Mitochondrial (MAR05194)
   CoA + FAD + H2O + NAD+ + 7,10,13-Hexadecatrienoyl Coenzyme A -> acetyl-CoA + FADH2 + H+ + NADH + 5,8,11-Tetradecatrienoyl Coenzyme A  (mitochondria)
   Genes: ACADVL and HADHA and HADHB
   Evidence: PMID 20195903, 20490924, 17143551

64. Fatty Acid Beta Oxidation (C14:3->C12:3), Mitochondrial (MAR05177)
   CoA + FAD + H2O + NAD+ + 5,8,11-Tetradecatrienoyl Coenzyme A -> acetyl-CoA + FADH2 + H+ + NADH + 3,6,9-Dodecatrienoyl Coenzyme A  (mitochondria)
   Genes: ACADVL and HADHA and HADHB
   Evidence: PMID 20195903, 20490924, 17143551

65. Isomerization (C12:3), Mitochondrial (MAR05090)
   3,6,9-Dodecatrienoyl Coenzyme A -> 2,6,9-Dodecatrienoyl Coenzyme A  (mitochondria)
   Genes: ECI1
   Evidence: PMID 15351645

66. Fatty Acid Beta Oxidation (C12:3->C10:2), Mitochondrial (MAR05083)
   CoA + H2O + NAD+ + 2,6,9-Dodecatrienoyl Coenzyme A -> acetyl-CoA + H+ + NADH + 4,7-Decadienoyl Coenzyme A  (mitochondria)
   Genes: ECHS1 and HADH and ACAA2
   Evidence: PMID 20195903, 20490924, 17143551

67. Fatty Acid Beta Oxidation (C10:2->C10:3), Mitochondrial (MAR04978)
   FAD + 4,7-Decadienoyl Coenzyme A -> FADH2 + 2,4,7-Decatrienoyl Coenzyme A  (mitochondria)
   Genes: ACADM
   Evidence: PMID 15337167

68. Fatty Acid Beta Oxidation (C10:3->C10:2), Mitochondrial (MAR05001)
   H+ + NADPH + 2,4,7-Decatrienoyl Coenzyme A -> NADP+ + 3,7-Decadienoyl Coenzyme A  (mitochondria)
   Genes: DECR1
   Evidence: PMID 7818482

69. Isomerization (C10:2), Mitochondrial (MAR04988)
   3,7-Decadienoyl Coenzyme A -> 2,7-Decadienoyl Coenzyme A  (mitochondria)
   Genes: ECI1
   Evidence: PMID 15351645

70. Fatty Acid Beta Oxidation (C10:2->C8:1), Mitochondrial (MAR04984)
   CoA + H2O + NAD+ + 2,7-Decadienoyl Coenzyme A -> acetyl-CoA + H+ + NADH + 5-Octenoyl Coenzyme A  (mitochondria)
   Genes: ECHS1 and HADH and ACAA2
   Evidence: PMID 20195903, 20490924, 17143551

71. Fatty Acid Beta Oxidation (C8:1->C6:1), Mitochondrial (MAR06320)
   CoA + FAD + H2O + NAD+ + 5-Octenoyl Coenzyme A -> acetyl-CoA + FADH2 + H+ + NADH + 3-Hexenoyl Coenzyme A  (mitochondria)
   Genes: ACADM and ECHS1 and HADH and ACAA2
   Evidence: PMID 20195903, 20490924, 17143551

72. Isomerization (C6:1), Mitochondrial (MAR06281)
   3-Hexenoyl Coenzyme A -> (2E)-hexenoyl-CoA  (mitochondria)
   Genes: ECI1
   Evidence: PMID 15351645

73. Hydrolysis of 7, 10, 13-Hexadecatrienoylcoa to 7, 10, 13-Hexadecatrienoic Acid (MAR11740), EC 3.1.2.2
   H2O + 7,10,13-Hexadecatrienoyl Coenzyme A -> CoA + H+ + (Z,Z,Z)-7,10,13-Hexadecatrienoic Acid  (mitochondria)
   Genes: ACOT7 or ACOT8 or ACOT13 or ACOT2
   Evidence: PMID 11755680

74. Production of Decanoylcarnitine (MAR04457)
   decanoyl-CoA + L-carnitine <-> CoA + Decanoyl Carnitine  (cytosol)
   Genes: CPT1A or CPT1C or CPT1B
   Evidence: PMID 18767270, 18075239

75. Transport of Decanoyl Carnitine into Extra Cellular Space (MAR04478)
   Decanoyl Carnitine [cytosol] -> Decanoyl Carnitine [extracellular]
   Evidence: PMID 19720082 Closed in the default model.

76. Production of Sebacoylcarnitine (MAR04491)
   L-carnitine + Sebacoyl Coenzyme A -> CoA + Sebacoyl Carnitine  (cytosol)
   Genes: CPT1A or CPT1C or CPT1B
   Evidence: PMID 20173117 Closed in the default model.

77. Transport of Sebacoyl Carnitine into Extra Cellular Space (MAR04502)
   Sebacoyl Carnitine [cytosol] -> Sebacoyl Carnitine [extracellular]
   Evidence: PMID 6959231, 3119938 Closed in the default model.

78. Production of 3-Ohdecanoylcarnitinec (MAR04504)
   L-carnitine + (S)-hydroxydecanoyl-CoA <-> CoA + 3-Hydroxydecanoylcarnitine  (cytosol)
   Genes: CPT1A or CPT1C or CPT1B
   Evidence: PMID 10657396, 15794660

79. Transport of 3-Hydroxydecanoyl Carnitine into Extra Cellular Space (MAR04800)
   3-Hydroxydecanoylcarnitine [cytosol] -> 3-Hydroxydecanoylcarnitine [extracellular]
   Evidence: PMID 19720082 Closed in the default model.

80. Production of Dodecanoylcarnitine (MAR04506)
   lauroyl-CoA + L-carnitine -> CoA + Lauroyl Carnitine  (cytosol)
   Genes: CPT1A or CPT1C or CPT1B
   Evidence: PMID 12828998, 9498103, 3955080 Closed in the default model.

81. Transport of Lauroyl Carnitine into Extra Cellular Space (MAR04795)
   Lauroyl Carnitine [cytosol] -> Lauroyl Carnitine [extracellular]
   Evidence: PMID 21463612, 12828998, 9498103, 20026021 Closed in the default model.

82. Production of 3-Ohdodecanoylcarnitinec (MAR04522)
   L-carnitine + (S)-3-hydroxydodecanoyl-CoA <-> CoA + 3-Hydroxydodecanoylcarnitine  (cytosol)
   Genes: CPT1A or CPT1C or CPT1B
   Evidence: PMID 10657396, 15794660

83. Transport of 3-Hydroxydodecanoyl Carnitine into Extra Cellular Space (MAR04794)
   3-Hydroxydodecanoylcarnitine [cytosol] -> 3-Hydroxydodecanoylcarnitine [extracellular]
   Evidence: PMID 15535801 Closed in the default model.

84. Production of Myristoylcarnitine (MAR04562)
   L-carnitine + myristoyl-CoA -> CoA + tetradecanoylcarnitine  (cytosol)
   Genes: CPT1A or CPT1C or CPT1B
   Evidence: PMID 19137688, 15653102, 12403251 Closed in the default model.

85. Production of Tetradecadienoylcarnitine (MAR04581)
   L-carnitine + Tetradecadienoyl Coenzyme A -> CoA + Tetradecadienoyl Carnitine  (cytosol)
   Genes: CPT1A or CPT1C or CPT1B
   Evidence: PMID 11433098 Closed in the default model.

86. Transport of Tetradecadienoyl Carnitine into Extra Cellular Space (MAR06856)
   Tetradecadienoyl Carnitine [cytosol] -> Tetradecadienoyl Carnitine [extracellular]
   Evidence: PMID 19720082 Closed in the default model.

87. Production of 3-Hydroxytetradeca Dienoyl Carnitine (MAR04598)
   L-carnitine + 3-Hydroxy Trans5,8Tetradecadienoyl Coenzyme A <-> CoA + 3-Hydroxy Trans5,8Tetradecadienoyl Carnitine  (cytosol)
   Genes: CPT1A or CPT1C or CPT1B
   Evidence: PMID 21281499

88. Excretion of 3-Hydroxy Trans5,8Tetradecadienoyl Carnitine (MAR04609)
   3-Hydroxy Trans5,8Tetradecadienoyl Carnitine [cytosol] -> 3-Hydroxy Trans5,8Tetradecadienoyl Carnitine [extracellular]
   Evidence: PMID 21281499 Closed in the default model.

89. Production of 3-Hydroxytetradecanoylcarnitine (MAR04610)
   L-carnitine + (S)-3-hydroxytetradecanoyl-CoA <-> CoA + 3-Hydroxy-Tetradecanoyl Carnitine  (cytosol)
   Genes: CPT1A or CPT1C or CPT1B
   Evidence: PMID 15896654

90. Transport of 3-Hydroxy-Tetradecanoyl Carnitine into Extra Cellular Space (MAR06590)
   3-Hydroxy-Tetradecanoyl Carnitine [cytosol] -> 3-Hydroxy-Tetradecanoyl Carnitine [extracellular]
   Evidence: PMID 20583174 Closed in the default model.

91. Production of 3-Hydroxy Hexadecadienoyl Carnitine (MAR04620)
   L-carnitine + 3-Hydroxy Trans7,10-Hexadecadienoyl Coenzyme A <-> CoA + 3-Hydroxy Trans7,10-Hexadecadienoyl Carnitine  (cytosol)
   Genes: CPT1A or CPT1C or CPT1B
   Evidence: PMID 21281499

92. Excretion of 3-Hydroxy Trans7,10-Hexadecadienoyl Carnitine (MAR04622)
   3-Hydroxy Trans7,10-Hexadecadienoyl Carnitine [cytosol] -> 3-Hydroxy Trans7,10-Hexadecadienoyl Carnitine [extracellular]
   Evidence: PMID 21281499 Closed in the default model.

93. Production of Hexadecanedioylcarnitine (MAR04624)
   L-carnitine + Hexadecanedioyl Coenzyme A <-> CoA + Hexadecanedioic Acid Mono-L-Carnitine Ester  (cytosol)
   Genes: CPT1A or CPT1C or CPT1B
   Evidence: PMID 20173117

94. Transport of Hexadecanedioic Acid Mono-L-Carnitine Ester into Extra Cellular Space (MAR04626)
   Hexadecanedioic Acid Mono-L-Carnitine Ester [cytosol] -> Hexadecanedioic Acid Mono-L-Carnitine Ester [extracellular]
   Evidence: PMID 2064600 Closed in the default model.

95. Production of 3-Hydroxyhexadecanoylcarnitinec (MAR04634)
   L-carnitine + 3-Hydroxyhexadecanoyl Coenzyme A <-> CoA + 3-Hydroxyhexadecanoylcarnitine  (cytosol)
   Genes: CPT1A or CPT1C or CPT1B
   Evidence: PMID 15794660

96. Transport of 3-Hydroxyhexadecanoyl Carnitine into Extra Cellular Space (MAR06497)
   3-Hydroxyhexadecanoylcarnitine [cytosol] -> 3-Hydroxyhexadecanoylcarnitine [extracellular]
   Evidence: PMID 19720082 Closed in the default model.

97. Production of 3-Hydroxyoctadecadienoylcarnitine (MAR04638)
   L-carnitine + 3-Hydroxyoctadecadienoyl Coenzyme A <-> CoA + 3-Hydroxyoctadecadienoylcarnitine  (cytosol)
   Genes: CPT1A or CPT1C or CPT1B
   Evidence: PMID 15794660

98. Transport of 3-Hydroxyoctadecadienoyl Carnitine into Extra Cellular Space (MAR06541)
   3-Hydroxyoctadecadienoylcarnitine [cytosol] -> 3-Hydroxyoctadecadienoylcarnitine [extracellular] Closed in the default model.

99. Production of 3-Hydroxyoctadecanoylcarnitine (MAR04639)
   L-carnitine + (S)-3-Hydroxyoctadecanoyl Coenzyme A <-> CoA + 3-Hydroxyoctadecanoyl Carnitine  (cytosol)
   Genes: CPT1A or CPT1C or CPT1B
   Evidence: PMID 7977144

100. Transport of 3-Hydroxyoctadecanoyl Carnitine into Extra Cellular Space (MAR06582)
   3-Hydroxyoctadecanoyl Carnitine [cytosol] -> 3-Hydroxyoctadecanoyl Carnitine [extracellular]
   Evidence: PMID 19720082 Closed in the default model.

101. Production of 3-Hydroxybytyryl Carnitinec (MAR04671)
   L-carnitine + (R)-3-hydroxybutanoyl-CoA <-> CoA + 3-Hydroxy Butyryl Carnitine  (cytosol)
   Genes: CPT1A or CPT1C or CPT1B
   Evidence: PMID 17442642

102. Transport of 3-Hydroxy Butyryl Carnitine into Extra Cellular Space (MAR04455)
   3-Hydroxy Butyryl Carnitine [cytosol] -> 3-Hydroxy Butyryl Carnitine [extracellular]
   Evidence: PMID 20157782, 17347912, 11489939 Closed in the default model.

103. Production of Isovalerylcarnitine (MAR04707)
   L-carnitine + isovaleryl-CoA <-> CoA + Isovaleryl Carnitine  (cytosol)
   Genes: CPT1A or CPT1C or CPT1B
   Evidence: PMID 20807522, 20591710

104. Transport of Isovaleryl Carnitine into the Extra Cellular Space (MAR06594)
   Isovaleryl Carnitine [cytosol] -> Isovaleryl Carnitine [extracellular]
   Evidence: PMID 19720082 Closed in the default model.

105. Production of Tiglylcarnitine (MAR04711)
   L-carnitine + tiglyl-CoA <-> CoA + Tiglyl Carnitine  (cytosol)
   Genes: CPT1A or CPT1C or CPT1B
   Evidence: PMID 8930414, 14518824

106. Transport of Tiglyl Carnitine into the Extra Cellular Fluid (MAR06858)
   Tiglyl Carnitine [cytosol] -> Tiglyl Carnitine [extracellular]
   Evidence: PMID 20157782 Closed in the default model.

107. Production of Hexanoylcarnitine (MAR04719)
   hexanoyl-CoA + L-carnitine <-> CoA + Hexanoyl Carnitine  (cytosol)
   Genes: CPT1A or CPT1C or CPT1B
   Evidence: PMID 8214594, 8496747, 8491807

108. Transport of Hexanoyl Carnitine into the Extra Cellular Fluid (MAR04724)
   Hexanoyl Carnitine [cytosol] -> Hexanoyl Carnitine [extracellular]
   Evidence: PMID 19720082 Closed in the default model.

109. Production of Adipoylcarnitine (MAR04745)
   L-carnitine + Adipoyl Coenzyme A -> CoA + Adipoyl Carnitine  (cytosol)
   Genes: CPT1A or CPT1C or CPT1B Closed in the default model.

110. Transport of Adipoyl Carnitine into the Extra Cellular Fluid (MAR04747)
   Adipoyl Carnitine [cytosol] -> Adipoyl Carnitine [extracellular]
   Evidence: PMID 19720082 Closed in the default model.

111. Production of Suberylcarnitine (MAR04759)
   L-carnitine + Suberyl Coenzyme A -> CoA + Suberyl Carnitine  (cytosol)
   Genes: CPT1A or CPT1C or CPT1B Closed in the default model.

112. Transport of Suberyl Carnitine into the Extra Cellular Space (MAR04761)
   Suberyl Carnitine [cytosol] -> Suberyl Carnitine [extracellular]
   Evidence: PMID 6959231 Closed in the default model.

113. Formation of Dodecanedioyl Carnitine (MAR05104)
   L-carnitine + Dodecanedioyl Coenzyme A -> CoA + Dodecanedioyl Carnitine  (cytosol)
   Genes: CPT1A or CPT1C or CPT1B
   Evidence: PMID 16146704 Closed in the default model.

114. Excretion of Dodecanedioyl Carnitine (MAR04517)
   Dodecanedioyl Carnitine [cytosol] -> Dodecanedioyl Carnitine [extracellular]
   Evidence: PMID 16146704 Closed in the default model.

115. Transport of Dodecanedioyl Carnitine into Cytosol (MAR05103)
   Dodecanedioyl Carnitine [peroxisome] <-> Dodecanedioyl Carnitine [cytosol]
   Genes: SLC25A20
   Evidence: PMID 18264800

116. Malonylcoa->Malonylcarnitine (MAR05434)
   L-carnitine + malonyl-CoA -> CoA + Malonyl Carnitine  (cytosol)
   Genes: CPT1A or CPT1C or CPT1B
   Evidence: PMID 12651823, 18192268 Closed in the default model.

117. Transport of Malonyl Carnitine into Extra Cellular Space (MAR04653)
   Malonyl Carnitine [cytosol] -> Malonyl Carnitine [extracellular]
   Evidence: PMID 19720082 Closed in the default model.

118. Succ->C4Dcc (MAR05456)
   L-carnitine + succinyl-CoA -> CoA + Succinyl Carnitine  (cytosol)
   Genes: CPT1A or CPT1C or CPT1B
   Evidence: PMID 15060085 Closed in the default model.

119. Transport of Succinyl Carnitine into the Extra Cellular Space (MAR04669)
   Succinyl Carnitine [cytosol] -> Succinyl Carnitine [extracellular]
   Evidence: PMID 9266369 Closed in the default model.

120. Production of Glutaryl Carnitine (MAR05991)
   H+ + L-carnitine + glutaryl-CoA <-> CoA + Glutaryl Carnitine  (cytosol)
   Genes: CPT1A or CPT1C or CPT1B
   Evidence: PMID 16602100

121. Transport of Glutaryl Carnitine into the Extra Cellular Fluid (MAR04713)
   Glutaryl Carnitine [cytosol] -> Glutaryl Carnitine [extracellular]
   Evidence: PMID 19720082 Closed in the default model.

122. (3-Hydroxyisovalerylcoa->3-Hydroxyisovalerylcarnitine) (MAR06278)
   L-carnitine + 3-Hydroxyisovaleryl Coenzyme A <-> CoA + 3-Hydroxy-Isovaleryl Carnitine  (cytosol)
   Genes: CPT1A or CPT1C or CPT1B
   Evidence: PMID 8582058

123. Transport of 3-Hydroxy-Isovaleryl Carnitine into Extra Cellular Space (MAR06504)
   3-Hydroxy-Isovaleryl Carnitine [cytosol] -> 3-Hydroxy-Isovaleryl Carnitine [extracellular]
   Evidence: PMID 19720082 Closed in the default model.

124. Transport of 11-Octadecenoyl Carnitine into the Mitochondrial Matrix (MAR06598)
   L-carnitine + 11-Octadecenoyl Coenzyme A <-> CoA + 11-Octadecenoyl Carnitine  (cytosol)
   Genes: CPT1A or CPT1C or CPT1B

125. Transport of 11-Octadecenoyl Carnitine into the Mitochondrial Matrix (MAR06599)
   11-Octadecenoyl Carnitine [cytosol] <-> 11-Octadecenoyl Carnitine [mitochondria]
   Genes: SLC25A20

126. Fatty-Acid- Coenzyme A Ligase (MAR00740), EC 6.2.1.3
   ATP + CoA + Phytanate <-> AMP + phytanoyl-CoA + PPi  (cytosol)
   Genes: SLC27A2

127. Fatty-Acid- Coenzyme A Ligase (Butanoate), Mitochondrial (MAR00742), EC 6.2.1.2
   ATP + CoA + butyrate -> AMP + butyryl-CoA + PPi  (mitochondria)
   Genes: ACSM1
   Evidence: PMID 11470804, 3297476 Closed in the default model.

128. Beta Oxidation of Long Chain Fatty Acid (Odd Chain) (MAR00774), EC 1.3.99.3
   7 CoA + 7 FAD + 7 H2O + heptadecanoyl-CoA + 7 NAD+ -> 7 acetyl-CoA + 7 FADH2 + 7 H+ + 7 NADH + propanoyl-CoA  (mitochondria)
   Genes: ACADM
   Evidence: PMID 2565344

129. Beta Oxidation of Fatty Acid (MAR00785), EC 4.2.1.74
   5 CoA + 3 FAD + 5 H2O + linoleoyl-CoA + 5 NAD+ -> 5 acetyl-CoA + 3 FADH2 + 5 H+ + 5 NADH + octanoyl-CoA  (mitochondria)
   Genes: ACADM or ACADS

130. Beta Oxidation of Fatty Acid (MAR00788), EC 4.2.1.74
   (6Z,9Z)-octadecadienoyl-CoA + 5 CoA + 3 FAD + 5 H2O + 5 NAD+ -> 5 acetyl-CoA + 3 FADH2 + 5 H+ + 5 NADH + octanoyl-CoA  (mitochondria)
   Genes: ACADM or ACADS

131. Beta Oxidation of Long Chain Fatty Acid (MAR00869), EC 4.2.1.74
   CoA + eicosanoyl-CoA + FAD + H2O + NAD+ -> acetyl-CoA + FADH2 + H+ + NADH + stearoyl-CoA  (mitochondria)
   Genes: ACADM or ACADS

132. Beta Oxidation of Long Chain Fatty Acid (MAR00776), EC 1.3.99.3
   CoA + FAD + H2O + NAD+ + stearoyl-CoA -> acetyl-CoA + FADH2 + H+ + NADH + palmitoyl-CoA  (mitochondria)
   Genes: ACADM or ACADS
   Evidence: PMID 2565344, 3035565

133. Beta Oxidation of Long Chain Fatty Acid (MAR00756), EC 1.3.99.3
   7 CoA + 7 FAD + 7 H2O + 7 NAD+ + palmitoyl-CoA -> 8 acetyl-CoA + 7 FADH2 + 7 H+ + 7 NADH  (mitochondria)
   Genes: ACADM or ACADS
   Evidence: PMID 2565344, 3035565

134. Beta Oxidation of Long Chain Fatty Acid (MAR00757), EC 4.2.1.74
   4 CoA + 4 FAD + 4 H2O + 4 NAD+ + palmitoyl-CoA -> 4 acetyl-CoA + 4 FADH2 + 4 H+ + 4 NADH + octanoyl-CoA  (mitochondria)
   Genes: ACADM or ACADS

135. Trans-Hexadec-2-Enoyl Coenzyme A Reductase (MAR02028), EC 1.3.1.38
   NADP+ + palmitoyl-CoA -> (2E)-hexadecenoyl-CoA + H+ + NADPH  (mitochondria)
   Genes: PECR or MECR
   Evidence: PMID 12654921 Closed in the default model.

136. Palmitoyl Coenzyme A:Oxygen 2-Oxidoreductase (MAR02035), EC 1.3.99.3
   palmitoyl-CoA + ubiquinone -> (2E)-hexadecenoyl-CoA + ubiquinol  (mitochondria)
   Genes: ACADVL or ACOX3 or ACADL or ACADM or ACOX1
   Evidence: PMID 17603022, 1774065, 3597357, 6240978, 7876265 Closed in the default model.

137. Fatty Acid Beta Oxidation (C16->C14), Mitochondrial (MAR05325)
   CoA + FAD + H2O + NAD+ + palmitoyl-CoA -> acetyl-CoA + FADH2 + H+ + myristoyl-CoA + NADH  (mitochondria)
   Genes: ACADVL and HADHA and HADHB
   Evidence: PMID 20195903, 20490924, 17143551

138. Beta Oxidation of Long Chain Fatty Acid (MAR00752), EC 1.3.99.3
   6 CoA + 6 FAD + 6 H2O + myristoyl-CoA + 6 NAD+ -> 7 acetyl-CoA + 6 FADH2 + 6 H+ + 6 NADH  (mitochondria)
   Genes: ACADM or ACADS
   Evidence: PMID 2565344

139. Trans-Tetradec-2-Enoyl Coenzyme A Reductase (MAR02183), EC 1.3.1.38
   myristoyl-CoA + NADP+ -> (2E)-tetradecenoyl-CoA + H+ + NADPH  (mitochondria)
   Genes: PECR or MECR
   Evidence: PMID 12654921 Closed in the default model.

140. Acyl-CoA Oxidase (MAR02370), EC 1.3.3.6
   myristoyl-CoA + ubiquinone -> (2E)-tetradecenoyl-CoA + ubiquinol  (mitochondria)
   Genes: ACOX3 or ACOX1
   Evidence: PMID 17603022, 1774065, 3597357, 6240978, 7876265 Closed in the default model.

141. Fatty Acid Beta Oxidation (C14->C12), Mitochondrial (MAR05179)
   CoA + FAD + H2O + myristoyl-CoA + NAD+ -> acetyl-CoA + FADH2 + H+ + lauroyl-CoA + NADH  (mitochondria)
   Genes: ACADVL and HADHA and HADHB
   Evidence: PMID 20195903, 20490924, 17143551

142. Trans-Dodec-2-Enoyl Coenzyme A Reductase (MAR02149), EC 1.3.1.38
   lauroyl-CoA + NADP+ <-> (2E)-dodecenoyl-CoA + H+ + NADPH  (mitochondria)
   Genes: PECR or MECR
   Evidence: PMID 12654921

143. Acyl-CoA Oxidase (MAR02367), EC 1.3.3.6
   lauroyl-CoA + ubiquinone -> (2E)-dodecenoyl-CoA + ubiquinol  (mitochondria)
   Genes: ACOX3 or ACOX1
   Evidence: PMID 17603022, 1774065, 3597357, 6240978, 7876265 Closed in the default model.

144. Fatty Acid Beta Oxidation (C12->C10), Mitochondrial (MAR05095)
   CoA + FAD + H2O + lauroyl-CoA + NAD+ -> acetyl-CoA + decanoyl-CoA + FADH2 + H+ + NADH  (mitochondria)
   Genes: ACADM and ECHS1 and HADH and ACAA2
   Evidence: PMID 20195903, 20490924, 17143551 Closed in the default model.

145. Trans-Dec-2-Enoyl Coenzyme A Reductase (MAR02187), EC 1.3.1.38
   decanoyl-CoA + NADP+ <-> (2E)-decenoyl-CoA + H+ + NADPH  (mitochondria)
   Genes: PECR or MECR
   Evidence: PMID 12654921

146. Fatty Acid Beta Oxidation (C10:1->C8), Mitochondrial (MAR04967)
   (2E)-decenoyl-CoA + CoA + H2O + NAD+ -> acetyl-CoA + H+ + NADH + octanoyl-CoA  (mitochondria)
   Genes: ECHS1 and HADH and ACAA2
   Evidence: PMID 20195903, 20490924, 17143551 Closed in the default model.

147. Acyl-CoA Oxidase (MAR02373), EC 1.3.3.6
   decanoyl-CoA + ubiquinone -> (2E)-decenoyl-CoA + ubiquinol  (mitochondria)
   Genes: ACOX3 or ACOX1
   Evidence: PMID 17603022, 1774065, 3597357, 6240978, 7876265 Closed in the default model.

148. Fatty Acid Beta Oxidation (C10->Ohc10), Mitochondrial (MAR05019)
   decanoyl-CoA + FAD + H2O -> (S)-hydroxydecanoyl-CoA + FADH2  (mitochondria)
   Genes: ACADM and ECHS1
   Evidence: PMID 1730577, 1912723, 7318031

149. Transport of (S)-3-Hydroxydecanoyl Coenzyme A from Mitochondria into the Cytosol (MAR06487)
   (S)-hydroxydecanoyl-CoA [mitochondria] <-> (S)-hydroxydecanoyl-CoA [cytosol]
   Genes: DBI
   Evidence: PMID 20511713, 11859412, 16908521, 8001684

150. Fatty Acid Beta Oxidation (C10->C8), Mitochondrial (MAR05024)
   CoA + decanoyl-CoA + FAD + H2O + NAD+ -> acetyl-CoA + FADH2 + H+ + NADH + octanoyl-CoA  (mitochondria)
   Genes: ACADM and ECHS1 and HADH and ACAA2
   Evidence: PMID 20195903, 20490924, 17143551 Closed in the default model.

151. Fatty Acid Beta Oxidation (C12->Ohc12), Mitochondrial (MAR05098)
   FAD + H2O + lauroyl-CoA -> (S)-3-hydroxydodecanoyl-CoA + FADH2  (mitochondria)
   Genes: ACADM and ECHS1
   Evidence: PMID 1730577

152. Transport of (S)-3-Hydroxydodecanoyl Coenzyme A from Mitochondria into the Cytosol (MAR06489)
   (S)-3-hydroxydodecanoyl-CoA [mitochondria] <-> (S)-3-hydroxydodecanoyl-CoA [cytosol]
   Genes: DBI
   Evidence: PMID 20511713, 11859412, 16908521, 8001684

153. Fatty Acid Beta Oxidation (C14->C14Oh), Mitochondrial (MAR05181)
   FAD + H2O + myristoyl-CoA -> (S)-3-hydroxytetradecanoyl-CoA + FADH2  (mitochondria)
   Genes: ACADVL and HADHA
   Evidence: PMID 11427448

154. Transport of (S)-3-Hydroxytetradecanoyl Coenzyme A from Mitochondria into the Cytosol (MAR06586)
   (S)-3-hydroxytetradecanoyl-CoA [mitochondria] <-> (S)-3-hydroxytetradecanoyl-CoA [cytosol]
   Genes: DBI
   Evidence: PMID 20511713, 11859412, 16908521, 8001684

155. Fatty Acid Beta Oxidation (C16->C16Oh), Mitochondrial (MAR05329)
   FAD + H2O + palmitoyl-CoA -> FADH2 + 3-Hydroxyhexadecanoyl Coenzyme A  (mitochondria)
   Genes: ACADVL and HADHA
   Evidence: PMID 9510849, 10657369

156. Transport of 3-Hydroxyhexadecanoylcoa from Mitochondria into the Cytosol (MAR06491)
   3-Hydroxyhexadecanoyl Coenzyme A [mitochondria] <-> 3-Hydroxyhexadecanoyl Coenzyme A [cytosol]
   Genes: DBI
   Evidence: PMID 20511713, 11859412, 16908521, 8001684

157. Fatty Acid Beta Oxidation (C18->C18Oh), Mitochondrial (MAR05371)
   FAD + H2O + stearoyl-CoA -> FADH2 + (S)-3-Hydroxyoctadecanoyl Coenzyme A  (mitochondria)
   Genes: ACADVL and HADHA
   Evidence: PMID 11751554

158. Transport of (S)-3-Hydroxyoctadecanoyl Coenzyme A from Mitochondria into the Cytosol (MAR06528)
   (S)-3-Hydroxyoctadecanoyl Coenzyme A [mitochondria] <-> (S)-3-Hydroxyoctadecanoyl Coenzyme A [cytosol]
   Genes: DBI
   Evidence: PMID 20511713, 11859412, 16908521, 8001684

159. Beta Oxidation of Fatty Acid (MAR00874), EC 4.2.1.74
   CoA + dihomo-gamma-linolenoyl-CoA + FAD + H2O + NAD+ -> acetyl-CoA + FADH2 + gamma-linolenoyl-CoA + H+ + NADH  (mitochondria)
   Genes: ACADM or ACADS

160. Beta Oxidation of Fatty Acid (MAR00799), EC 4.2.1.74
   5 CoA + gamma-linolenoyl-CoA + 5 H2O + 5 NAD+ + 2 O2 -> 5 acetyl-CoA + 5 H+ + 2 H2O2 + 5 NADH + octanoyl-CoA  (mitochondria)
   Genes: ACADM or ACADS